Model Exported from COBRA Toolbox (emilpaulitz/PCM): Alanine, aspartate and glutamate metabolism
Organism: Arabidopsis thaliana
22 reactions and 43 genes.

1. N6-(1,2-dicarboxyethyl)AMP AMP-lyase (fumarate-forming) (R01083), EC 4.3.2.2
   adenylo-succinate => Adenosine 5-monophosphate + Fumarate  (chloroplast)

2. 2-(Nomega-L-arginino)succinate arginine-lyase (fumarate-forming) (R01086), EC 4.3.2.1
   N-(L-Arginino)succinate <=> L-Arginine + 2 H+, proton + Fumarate  (chloroplast)
   Genes: Lj1g3v1558980.2

3. L-glutamate:NAD+ oxidoreductase (transaminating) (R00093), EC 1.4.1.14
   NADH + alpha-Ketoglutarate, 2-Oxoglutarate + Glutamine + H+, proton => NAD+ + 2 Glutamate  (chloroplast)
   Genes: Lj0g3v0129059.1

4. L-alanine:2-oxoglutarate aminotransferase (R00258), EC 2.6.1.2
   alpha-Ketoglutarate, 2-Oxoglutarate + L-Alanine <=> Pyruvate + Glutamate  (chloroplast)
   Genes: Lj2g3v1415440.1 or Lj2g3v1415440.2 or Lj2g3v1415440.3 or Lj3g3v2575550.1

5. Asp aminotransferase (R00400), EC 2.6.1.12
   Oxaloacetate + L-Alanine <=> Pyruvate + Aspartate  (chloroplast)
   Genes: Lj1g3v2050900.1 or Lj5g3v0527640.1

6. L-Aspartate:2-oxoglutarate aminotransferase (R00355), EC 2.6.1.1
   alpha-Ketoglutarate, 2-Oxoglutarate + Aspartate <=> Glutamate + Oxaloacetate  (chloroplast)
   Genes: Lj4g3v2819890.1 or Lj5g3v0527640.1

7. 5-phosphoribosylamine:diphosphate phospho-alpha-D-ribosyltransferase (glutamate-amidating) (R01072), EC 2.4.2.14
   Diphosphate, Pyrophosphate + Glutamate + 5-phospho-beta-D-ribosylaminium <=> H2O, water + Glutamine + 5-Phosphoribosyl 1-pyrophosphate  (chloroplast)
   Genes: Lj0g3v0244049.1

8. L-glutamine amidohydrolase (R00256), EC 1.4.7.1, 2.6.1.85, 6.3.4.2, 6.3.5.5
   H2O, water + Glutamine => Ammonia + Glutamate  (chloroplast)
   Genes: Lj0g3v0129059.1 or Lj1g3v4154900.1 or Lj1g3v4154900.2

9. L-glutamate:NADP+ oxidoreductase (deaminating) (R00248), EC 1.4.1.13, 1.4.1.3, 1.4.1.4
   H2O, water + NADP+ + Glutamate <=> NADPH + Ammonia + alpha-Ketoglutarate, 2-Oxoglutarate + H+, proton  (chloroplast)
   Genes: P28998
   Note: Imported from aragem model, gpr from Uniprot

10. L-glutamate:NADP+ oxidoreductase (transaminating) (R00114), EC 1.4.1.13
   NADPH + alpha-Ketoglutarate, 2-Oxoglutarate + Glutamine + H+, proton => NADP+ + 2 Glutamate  (chloroplast)
   Genes: Lj0g3v0129059.1

11. L-glutamate:NAD+ oxidoreductase (deaminating) (R00243), EC 1.4.1.14, 1.4.1.2, 1.4.1.3
   H2O, water + NAD+ + Glutamate <=> NADH + Ammonia + alpha-Ketoglutarate, 2-Oxoglutarate + H+, proton  (chloroplast)
   Genes: GLT1 [At5g53460]
   Note: Imported from aragem model, gpr from Uniprot

12. 4-aminobutanoate:2-oxoglutarate aminotransferase (R01648), EC 2.6.1.19
   alpha-Ketoglutarate, 2-Oxoglutarate + H+, proton + 4-Aminobutanoate <=> Glutamate + Succinate semialdehyde  (chloroplast)
   Genes: Potri.016G018500 or Potri.006G020900
   Note: Evidence and GPR from Uniprot or BRENDA

13. L-glutamate 1-carboxy-lyase (4-aminobutanoate-forming) (R00261), EC 4.1.1.15
   Glutamate + H+, proton => CO2, carbon dioxide + 4-Aminobutanoate  (chloroplast)
   Genes: Potri.T059300 or Potri.010G100500 or Potri.T059200 or Potri.008G141100 or Potri.004G075300 or Potri.004G075200 or Potri.012G039000
   Note: Evidence and GPR from Uniprot or BRENDA

14. carbon-dioxide:ammonia ligase (ADP-forming,carbamate-phosphorylating) (R00149), EC 6.3.4.16
   H2O, water + 2 Adenosine 5-triphosphate + CO2, carbon dioxide + Ammonia => 2 Adenosine 5-diphosphate + Orthophosphate + 3 H+, proton + Carbamoyl phosphate  (chloroplast)
   Genes: CARB [At1g29900]
   Note: Imported from aragem model, gpr from Uniprot

15. carbamoyl-phosphate:L-aspartate carbamoyltransferase (R01397), EC 2.1.3.2
   Aspartate + Carbamoyl phosphate => Orthophosphate + H+, proton + N-Carbamoyl-L-aspartate  (chloroplast)
   Genes: Lj2g3v3188480.1 or Lj2g3v3188480.2

16. succinate-semialdehyde:NAD+ oxidoreductase (R00713), EC 1.2.1.16, 1.2.1.24
   H2O, water + NAD+ + Succinate semialdehyde => NADH + H+, proton + Succinate  (chloroplast)
   Genes: Potri.016G102000 or Potri.010G174000 or Potri.008G081900
   Note: Evidence and GPR from Uniprot or BRENDA

17. (S)-1-pyrroline-5-carboxylate:NAD+ oxidoreductase (R00707), EC 1.2.1.88
   2 H2O, water + NAD+ + (S)-1-pyrroline-5-carboxylate => NADH + Glutamate + H+, proton  (chloroplast)
   Genes: Lj4g3v1614820.1 or Lj4g3v1614820.2

18. L-aspartate:L-glutamine amido-ligase (AMP-forming) (R00578), EC 6.3.5.4
   H2O, water + Adenosine 5-triphosphate + Aspartate + Glutamine => Diphosphate, Pyrophosphate + Adenosine 5-monophosphate + Glutamate + H+, proton + L-Asparagine  (chloroplast)

19. L-asparagine amidohydrolase (R00485), EC 3.5.1.1, 3.5.1.38, 3.5.5.4
   H2O, water + L-Asparagine => Ammonia + Aspartate  (chloroplast)
   Genes: Potri.004G199600 or Potri.006G207700 or Potri.009G161001 or Potri.016G074200 or Potri.002G122900 or Potri.014G080600 or Potri.012G063400 or Potri.014G022900
   Note: Evidence and GPR from Uniprot or BRENDA

20. L-Citrulline:L-aspartate ligase (AMP-forming) (R01954), EC 6.3.4.5
   Adenosine 5-triphosphate + Aspartate + L-Citrulline => Diphosphate, Pyrophosphate + Adenosine 5-monophosphate + N-(L-Arginino)succinate  (chloroplast)
   Genes: Lj0g3v0107149.1 or Lj1g3v3137750.2 or Lj1g3v3641920.1

21. 2-oxoglutaramate amidohydrolase (R00269), EC 3.5.1.111, 3.5.1.3
   H2O, water + 2-Oxoglutaramate => Ammonia + alpha-Ketoglutarate, 2-Oxoglutarate + H+, proton  (chloroplast)
   Genes: AT5G12040 [At5g12040]
   Note: Imported from aragem model, gpr from Uniprot

22. 2-oxosuccinamate amidohydrolase (R00348), EC 3.5.1.3
   H2O, water + 2-Oxosuccinamate => Ammonia + Oxaloacetate + H+, proton  (chloroplast)
   Genes: AT5G12040 [At5g12040]
   Note: Imported from aragem model, gpr from Uniprot

Genes: Lj0g3v0129059.1, Lj1g3v4154900.1, Lj1g3v4154900.2, Lj2g3v1415440.1, Lj2g3v1415440.2, Lj2g3v1415440.3, Lj3g3v2575550.1, Lj4g3v2819890.1, Lj5g3v0527640.1, Lj4g3v1614820.1, Lj4g3v1614820.2, Lj0g3v0244049.1, Lj1g3v1558980.2, Lj2g3v3188480.1, Lj2g3v3188480.2, Lj0g3v0107149.1, Lj1g3v3137750.2, Lj1g3v3641920.1, Lj1g3v2050900.1, CARB, P28998, AT5G12040, GLT1, Potri.004G199600, Potri.006G207700, Potri.009G161001, Potri.016G074200, Potri.002G122900, Potri.014G080600, Potri.012G063400, Potri.014G022900, Potri.016G102000, Potri.010G174000, Potri.008G081900, Potri.016G018500, Potri.006G020900, Potri.T059300, Potri.010G100500, Potri.T059200, Potri.008G141100, Potri.004G075300, Potri.004G075200, Potri.012G039000